One subsystem of Tepidimicrobiaceae_MAG_09__testmultiplegenomes_RAST_fbamodel_SEED_model (TheMEMOLab/SalmonMicrobialGenomeAtlas_SMGA), a genome-scale metabolic model of an organism or community that the file does not name: 13 reactions and 18 genes.
The model file names no subsystems; reactions are grouped by the subsystem or pathway that their identifiers have in BiGG, VMH, KEGG or MetaCyc, so a group may be only a fragment of its pathway.

reaction | equation | compartment | EC | gene rule | PMID
Acetyl-CoA:L-glutamate N-acetyltransferase | Acetyl-CoA + L-Glutamate => CoA + H+ + N-Acetyl-L-glutamate | cytosol_0 | 2.3.1.1 | Tepidimicrobiaceae_MAG_09__testmultiplegenomes.RAST.CDS.839 or Tepidimicrobiaceae_MAG_09__testmultiplegenomes.RAST.CDS.834 or Tepidimicrobiaceae_MAG_09__testmultiplegenomes.RAST.CDS.1785 | -
Creatinine iminohydrolase | H2O + H+ + Creatinine <=> NH3 + N-Methylhydantoin | cytosol_0 | 3.5.4.1, 3.5.4.21 | Tepidimicrobiaceae_MAG_09__testmultiplegenomes.RAST.CDS.2209 or Tepidimicrobiaceae_MAG_09__testmultiplegenomes.RAST.CDS.2210 | -
L-glutamate 5-semialdehyde dehydratase (spontaneous) | L-Glutamate5-semialdehyde => H2O + H+ + 1-Pyrroline-5-carboxylate | cytosol_0 | - | unknown gene | -
L-Proline:NADP+ 5-oxidoreductase | NADP + L-Proline <=> NADPH + 2 H+ + 1-Pyrroline-5-carboxylate | cytosol_0 | 1.5.1.2 | Tepidimicrobiaceae_MAG_09__testmultiplegenomes.RAST.CDS.181 | -
L-Proline:NAD+ 5-oxidoreductase | NAD + L-Proline <=> NADH + 2 H+ + 1-Pyrroline-5-carboxylate | cytosol_0 | 1.5.1.2 | Tepidimicrobiaceae_MAG_09__testmultiplegenomes.RAST.CDS.181 | -
L arginine carboxy lyase agmatine forming | L-Arginine + H+ => CO2 + Agmatine | cytosol_0 | 4.1.1.19 | Tepidimicrobiaceae_MAG_09__testmultiplegenomes.RAST.CDS.1278 or Tepidimicrobiaceae_MAG_09__testmultiplegenomes.RAST.CDS.2095 | -
Agmatine amidinohydrolase | H2O + Agmatine => Urea + Putrescine | cytosol_0 | 3.5.3.11 | Tepidimicrobiaceae_MAG_09__testmultiplegenomes.RAST.CDS.1280 | -
L-Arginine amidinohydrolase | H2O + L-Arginine => Ornithine + Urea | cytosol_0 | 3.5.3.1 | Tepidimicrobiaceae_MAG_09__testmultiplegenomes.RAST.CDS.667 | -
L ornithine ammonia lyase cyclizing L proline forming | Ornithine => NH3 + L-Proline | cytosol_0 | 4.3.1.12 | Tepidimicrobiaceae_MAG_09__testmultiplegenomes.RAST.CDS.2002 | -
proline racemase | L-Proline <=> D-Proline | cytosol_0 | 5.1.1.4 | Tepidimicrobiaceae_MAG_09__testmultiplegenomes.RAST.CDS.1535 | -
5-Aminopentanoate:lipoate oxidoreductase (cyclizing) | 5-Aminopentanoate + Lipoate <=> D-Proline + Dihydrolipoate | cytosol_0 | 1.21.4.1, 1.4.1.12 | (Tepidimicrobiaceae_MAG_09__testmultiplegenomes.RAST.CDS.1539 or Tepidimicrobiaceae_MAG_09__testmultiplegenomes.RAST.CDS.1538) or (Tepidimicrobiaceae_MAG_09__testmultiplegenomes.RAST.CDS.1541 or Tepidimicrobiaceae_MAG_09__testmultiplegenomes.RAST.CDS.1536 or Tepidimicrobiaceae_MAG_09__testmultiplegenomes.RAST.CDS.1537) or (Tepidimicrobiaceae_MAG_09__testmultiplegenomes.RAST.CDS.1537 or Tepidimicrobiaceae_MAG_09__testmultiplegenomes.RAST.CDS.1536 or Tepidimicrobiaceae_MAG_09__testmultiplegenomes.RAST.CDS.1541) | -
N2-Acetyl-L-ornithine amidohydrolase | H2O + N-Acetylornithine <=> Acetate + Ornithine | cytosol_0 | 3.5.1.14, 3.5.1.16 | Tepidimicrobiaceae_MAG_09__testmultiplegenomes.RAST.CDS.1841 | -
N-acetyl-L-citrulline amidohydrolase | H2O + N-Acetyl-L-citrulline <=> Acetate + Citrulline | cytosol_0 | 3.5.1.16 | Tepidimicrobiaceae_MAG_09__testmultiplegenomes.RAST.CDS.1841 | -

Genes: Tepidimicrobiaceae_MAG_09__testmultiplegenomes.RAST.CDS.839, Tepidimicrobiaceae_MAG_09__testmultiplegenomes.RAST.CDS.834, Tepidimicrobiaceae_MAG_09__testmultiplegenomes.RAST.CDS.1785, Tepidimicrobiaceae_MAG_09__testmultiplegenomes.RAST.CDS.2209, Tepidimicrobiaceae_MAG_09__testmultiplegenomes.RAST.CDS.2210, Tepidimicrobiaceae_MAG_09__testmultiplegenomes.RAST.CDS.2002, Tepidimicrobiaceae_MAG_09__testmultiplegenomes.RAST.CDS.1278, Tepidimicrobiaceae_MAG_09__testmultiplegenomes.RAST.CDS.2095, Tepidimicrobiaceae_MAG_09__testmultiplegenomes.RAST.CDS.667, Tepidimicrobiaceae_MAG_09__testmultiplegenomes.RAST.CDS.181, Tepidimicrobiaceae_MAG_09__testmultiplegenomes.RAST.CDS.1841, Tepidimicrobiaceae_MAG_09__testmultiplegenomes.RAST.CDS.1280, Tepidimicrobiaceae_MAG_09__testmultiplegenomes.RAST.CDS.1539, Tepidimicrobiaceae_MAG_09__testmultiplegenomes.RAST.CDS.1538, Tepidimicrobiaceae_MAG_09__testmultiplegenomes.RAST.CDS.1541, Tepidimicrobiaceae_MAG_09__testmultiplegenomes.RAST.CDS.1536, Tepidimicrobiaceae_MAG_09__testmultiplegenomes.RAST.CDS.1537, Tepidimicrobiaceae_MAG_09__testmultiplegenomes.RAST.CDS.1535

Subsystem: Arginine and proline metabolism